Arachidonic acid metabolism in Alteromonas macleodii
Subsystem of MIT1002_2OrMore_SEED_model (C-CoMP-STC/GEM-mit1002), a genome-scale metabolic model of Alteromonas macleodii. It holds 3 reactions and 2 genes.
The model file names no subsystems; reactions are grouped by the subsystem or pathway that their identifiers have in BiGG, VMH, KEGG or MetaCyc, so a group may be only a fragment of its pathway.

1. (5-Glutamyl)-peptide:amino-acid 5-glutamyltransferase (rxn11577_c0), EC 2.3.2.2
   Leukotriene C4 + Amino acid ⇌ LTD4 + 5-L-Glutamyl amino acid  (cytosol_0)
   Genes: MIT1002_00419

2. Glutathione: 15-HPETE oxidoreductase (rxn04841_c0), EC 1.11.1.9
   2 GSH + 15(S)-HPETE ⇌ H2O + Oxidized glutathione + 15(S)-HETE  (cytosol_0)
   Genes: MIT1002_02263

3. Glutathione: 5-HPETE oxidoreductase (rxn04840_c0), EC 1.11.1.9
   2 GSH + 5(S)-HPETE ⇌ H2O + Oxidized glutathione + 5-HETE  (cytosol_0)
   Genes: MIT1002_02263

Genes: MIT1002_00419, MIT1002_02263